One subsystem of 699037.5.PATRIC.KEGGprot.bhi (csbl/cdifficile_diet_interactions), a genome-scale metabolic model of an organism or community that the file does not name: 13 reactions and 13 genes.
The model file names no subsystems; reactions are grouped by the subsystem or pathway that their identifiers have in BiGG, VMH, KEGG or MetaCyc, so a group may be only a fragment of its pathway.
Identifiers like cdc:CD196_3256 are KEGG genes, often of other species, which seem to stand in for this genome's matching genes.

reaction | equation | compartment | EC | gene rule | PMID
CoA:apo-[acyl-carrier-protein] pantetheinephosphotransferase | apo-ACP + CoA <=> Adenosine 3-5-bisphosphate + ACP | cytosol | 2.7.8.-, 2.7.8.7 | cdc:CD196_3256 | -
ATP:pantothenate 4'-phosphotransferase | Pantetheine + ATP <=> Phosphopantetheine + ADP + H+ | cytosol | 2.7.1.33, 2.7.1.34 | cdc:CD196_3346 | -
Pantetheine-Phosphate Adenylyltransferase | ATP + Phosphopantetheine => Dephospho-CoA + PPi | cytosol | 2.7.7.3 | cdf:CD630_25580 | -
Dephospho-Coa Kinase | ATP + Dephospho-CoA => ADP + CoA + H+ | cytosol | 2.7.1.24 | cdc:CD196_0987 or svi:Svir_25920 | -
ATP:pantothenate 4'-phosphotransferase | PAN + ATP <=> 4-phosphopantothenate + ADP + H+ | cytosol | 2.7.1.33 | cdc:CD196_3346 | -
(R)-4'-Phosphopantothenate:L-Cysteine Ligase | 4-phosphopantothenate + CTP + L-Cysteine => PPi + CMP + 2 H+ + (R)-4'-Phosphopantothenoyl-L-cysteine | cytosol | 6.3.2.5 | cdf:CD630_25870 or gac:GACE_1883 | -
ATP:pantothenate 4'-phosphotransferase | N-Pantothenoylcysteine + ATP <=> (R)-4'-Phosphopantothenoyl-L-cysteine + ADP + H+ | cytosol | 2.7.1.33 | cdc:CD196_3346 | -
N-[(R)-4'-Phosphopantothenoyl]-L-cysteine carboxy-lyase | (R)-4'-Phosphopantothenoyl-L-cysteine + H+ => CO2 + Phosphopantetheine | cytosol | 4.1.1.36 | cdf:CD630_25870 or gac:GACE_1883 | -
(R)-Pantoate:NADP+ 2-oxidoreductase | Pantoate + NADP <=> 2-Dehydropantoate + NADPH + H+ | cytosol | 1.1.1.169 | cdf:CD630_01880 | -
3-CH3-2-OXOBUTANOATE-OH-CH3-XFER-RXN | H2O + 3-Methyl-2-oxobutanoate + 5-10-Methylenetetrahydrofolate <=> Tetrahydrofolate + 2-Dehydropantoate | cytosol | 2.1.2.11 | cdf:CD630_15130 or cdc:CD196_1385 | -
Acetolactate Synthase | 2 Pyruvate + H+ => CO2 + ALCTT | cytosol | 2.2.1.6 | cdc:CD196_1437 | -
2,3-Dihydroxy-3-Methylbutanoate:Nadp+ Oxidoreductase (Isomerizing) | ALCTT + NADPH + H+ <=> NADP + 2,3-Dihydroxy-isovalerate | cytosol | 1.1.1.86 | cdc:CD196_1436 | -
2,3-Dihydroxy-3-methylbutanoate hydro-lyase | 2,3-Dihydroxy-isovalerate => H2O + 3-Methyl-2-oxobutanoate | cytosol | 4.2.1.9 | cdc:CD196_1884 | -

Genes: cdc:CD196_3256, cdc:CD196_3346, cdf:CD630_25580, cdc:CD196_0987, svi:Svir_25920, cdf:CD630_01880, cdf:CD630_25870, gac:GACE_1883, cdf:CD630_15130, cdc:CD196_1385, cdc:CD196_1884, cdc:CD196_1436, cdc:CD196_1437

Subsystem: Pantothenate and CoA biosynthesis